One subsystem of Lactobacillus reuteri strain 103p (Tjmoutinho/Lactobacillus), a genome-scale metabolic model of Limosilactobacillus reuteri: 9 reactions and 9 genes.
The model file names no subsystems; reactions are grouped by the subsystem or pathway that their identifiers have in BiGG, VMH, KEGG or MetaCyc, so a group may be only a fragment of its pathway.

- H2O + NADP + 4-Oxobutanoate => NADPH + Succinate + 2 H+ in the cytosol. Succinate-semialdehyde:NADP+ oxidoreductase (EC 1.2.1.16, 1.2.1.79), encoded by 1598_._345_._peg_._482.
- ATP + NH3 + L-Aspartate => PPi + AMP + 2 H+ + L-Asparagine in the cytosol. L-Aspartate:ammonia ligase (AMP-forming) (EC 6.3.1.1, 6.3.5.4), encoded by 1598_._345_._peg_._273.
- H2O + NAD + 4-Oxobutanoate => NADH + Succinate + 2 H+ in the cytosol. Succinate-semialdehyde:NAD+ oxidoreductase (EC 1.2.1.16, 1.2.1.24), encoded by 1598_._345_._peg_._482.
- H2O + 2 ATP + CO2 + NH3 <=> 2 ADP + Phosphate + 3 H+ + Carbamoylphosphate in the cytosol. Carbon-dioxide:ammonia ligase (ADP-forming,carbamate-phosphorylating) (EC 6.3.4.16, 6.3.4.16-), encoded by 1598_._345_._peg_._1269.
- 2-Oxoglutarate + L-Aspartate <=> L-Glutamate + Oxaloacetate in the cytosol. L-Aspartate:2-oxoglutarate aminotransferase (EC 2.6.1.1), encoded by 1598_._345_._peg_._80 or 1598_._345_._peg_._877.
- ATP + NH3 + L-Glutamate => ADP + Phosphate + L-Glutamine + H+ in the cytosol. L-Glutamate:ammonia ligase (ADP-forming) (EC 6.3.1.2), encoded by 1598_._345_._peg_._1543.
- H2O + L-Glutamine => NH3 + L-Glutamate in the cytosol. L-Glutamine amidohydrolase (EC 3.5.1.2, 3.5.1.38, 6.3.5.4), encoded by 1598_._345_._peg_._1300.
- ATP + L-Aspartate + Citrulline <=> PPi + AMP + 2 H+ + L-Argininosuccinate in the cytosol. L-Citrulline:L-aspartate ligase (AMP-forming) (EC 6.3.4.5), encoded by 1598_._345_._peg_._1582.
- L-Argininosuccinate <=> L-Arginine + Fumarate in the cytosol. 2-(Nomega-L-arginino)succinate arginine-lyase (fumarate-forming) (EC 4.3.2.1), encoded by 1598_._345_._peg_._1581.

Genes: 1598_._345_._peg_._482, 1598_._345_._peg_._1581, 1598_._345_._peg_._273, 1598_._345_._peg_._1543, 1598_._345_._peg_._1269, 1598_._345_._peg_._1300, 1598_._345_._peg_._80, 1598_._345_._peg_._877, 1598_._345_._peg_._1582

Subsystem: Alanine, aspartate and glutamate metabolism